AGORA2 Fusobacterium ulcerans ATCC 49185: Tyrosine metabolism
Organism: Fusobacterium ulcerans ATCC 49185
6 reactions and 12 genes.

1. 2,4-dihydroxyhept-2-ene-1,7-dioic acid aldolase (DHEDAA), EC 4.1.2.52
   2,4-Dihydroxyhept-2-enedioate => Pyruvate + Succinic semialdehyde  (cytosol)
   Genes: 469617.3.peg.1187

2. Arogenate dehydrogenase (NAD+) (L_AROND), EC 1.3.1.43
   L-Arogenate + NAD+ <=> CO2 + NADH + L-tyrosine  (cytosol)
   Genes: 469617.3.2446_24.peg

3. 2-iminoacetate synthase (2IMZS)
   S-Adenosyl-L-methionine + NADPH + L-tyrosine <=> 5-Deoxyadenosine + H+ + Iminoglycine + L-methionine + NADP+ + p-Cresol  (cytosol)
   Genes: 469617.3.2022.peg

4. Tyrosine Transaminase (TYRTA), EC 2.6.1.1, 2.6.1.5, 2.6.1.57, 2.6.1.9
   2-Oxoglutarate + L-tyrosine <=> 3-(4-hydroxyphenyl)pyruvate + L-glutamate  (cytosol)
   Genes: 469617.3.1224_21.peg or 469617.3.1702_21.peg or 469617.3.1860_21.peg or 469617.3.2633_16_21.peg or 469617.3.2633_16_21.peg or 469617.3.3007_21.peg or 469617.3.3046_21.peg or 469617.3.581_21.peg or 469617.3.848_21.peg

5. prephenate dehydrogenase (PPND), EC 1.3.1.12
   NAD+ + Prephenate => 3-(4-hydroxyphenyl)pyruvate + CO2 + NADH  (cytosol)
   Genes: 469617.3.2446_24.peg

6. PrephenateNADP+ oxidoreductase(decarboxylating) (PPND2), EC 1.3.1.13
   NADP+ + Prephenate => 3-(4-hydroxyphenyl)pyruvate + CO2 + NADPH  (cytosol)
   Genes: 469617.3.peg.2446